ccme_p (ZOROLOLO/Chroococcidiopsis_GEM): formaldehyde assimilation I (serine pathway)
Organism: an organism or community that the file does not name
15 reactions and 11 genes.

1. (S)-malate:NAD+ oxidoreductase (rxn00248_c0), EC 1.1.1.37
   NAD + L-Malate <=> H+ + NADH + Oxaloacetate  (cytosol)
   Genes: NZ_CP083761_1_2818

2. D-Glycerate:NAD+ 2-oxidoreductase (rxn01011_c0), EC 1.1.1.29
   NAD + Glycerate <=> H+ + NADH + Hydroxypyruvate  (cytosol)
   Genes: NZ_CP083761_1_3045 or NZ_CP083761_1_4429

3. L-Serine:glyoxylate aminotransferase (rxn00424_c0), EC 2.6.1.45
   Glyoxalate + L-Serine <=> Glycine + Hydroxypyruvate  (cytosol)
   Genes: NZ_CP083761_1_1010

4. 5,10-Methylenetetrahydrofolate:glycine hydroxymethyltransferase (rxn00692_c0), EC 2.1.2.1
   H2O + Glycine + 5-10-Methylenetetrahydrofolate <=> L-Serine + Tetrahydrofolate  (cytosol)
   Genes: NZ_CP083761_1_2809

5. 5,10-methylenetetrahydromethanopterin:glycine hydroxymethyltransferase (rxn15964_c0), EC 2.1.2.1
   L-Serine + H4MPT => H2O + Glycine + 5,10-Methylenetetrahydromethanopterin  (cytosol)
   Genes: NZ_CP083761_1_2809

6. formaldehyde thf binding (rxn12217_c0)
   Formaldehyde + Tetrahydrofolate => H2O + 5-10-Methylenetetrahydrofolate  (cytosol)

7. D-Glycerate:NADP+ 2-oxidoreductase (rxn01013_c0), EC 1.1.1.81
   NADP + Glycerate <=> H+ + NADPH + Hydroxypyruvate  (cytosol)
   Genes: NZ_CP083761_1_3045 or NZ_CP083761_1_4429

8. 3-phospho-D-glycerate 1,2-phosphomutase (rxn01216_c0), EC 5.4.2.11
   H+ + 1,3-Bisphospho-D-glycerate => DPG  (cytosol)

9. 2,3-bisphospho-D-glycerate 2-phosphohydrolase (rxn01104_c0), EC 5.4.2.11
   H2O + DPG => Phosphate + 2 H+ + 3-Phosphoglycerate  (cytosol)

10. 2-Phospho-D-glycerate 2,3-phosphomutase (rxn01106_c0), EC 5.4.2.12
   2-Phospho-D-glycerate <=> 3-Phosphoglycerate  (cytosol)
   Genes: NZ_CP083761_1_2610 or NZ_CP083761_1_3234 or NZ_CP083761_1_3836

11. 3-(3,5-Diiodo-4-hydroxyphenyl)lactate:NAD+ oxidoreductase (rxn02459_c0), EC 1.1.1.37
   NAD + 3-(3,5-Diiodo-4-hydroxyphenyl)lactate <=> H+ + NADH + 3,5-Diiodo-4-hydroxyphenylpyruvate  (cytosol)
   Genes: NZ_CP083761_1_2818

12. 3-Phospho-D-erythronate hydro-lyase (rxn02936_c0), EC 4.2.1.11
   3-Phospho-D-erythronate <=> H2O + Phosphoenol-4-deoxy-3-tetrulosonate  (cytosol)
   Genes: NZ_CP083761_1_2329

13. ATP:(R)-glycerate 2-phosphotransferase (rxn08647_c0), EC 2.7.1.165
   ATP + Glycerate => H+ + ADP + 2-Phospho-D-glycerate  (cytosol)
   Genes: NZ_CP083761_1_2313

14. 2-phospho-D-glycerate hydro-lyase (phosphoenolpyruvate-forming) (rxn00459_c0), EC 4.2.1.11
   2-Phospho-D-glycerate <=> H2O + Phosphoenolpyruvate  (cytosol)
   Genes: NZ_CP083761_1_2329

15. phosphate:oxaloacetate carboxy-lyase (adding phosphate;phosphoenolpyruvate-forming) (rxn00251_c0), EC 4.1.1.31
   H2O + CO2 + Phosphoenolpyruvate => Phosphate + H+ + Oxaloacetate  (cytosol)
   Genes: NZ_CP083761_1_2923

Genes: NZ_CP083761_1_2818, NZ_CP083761_1_2923, NZ_CP083761_1_1010, NZ_CP083761_1_2329, NZ_CP083761_1_2809, NZ_CP083761_1_3045, NZ_CP083761_1_4429, NZ_CP083761_1_2610, NZ_CP083761_1_3234, NZ_CP083761_1_3836, NZ_CP083761_1_2313